One subsystem of . (ModelSEED/MicrobiomeNotebooks), a genome-scale metabolic model of Solobacterium moorei DSM 22971: 10 reactions and 4 genes.
The model file names no subsystems; reactions are grouped by the subsystem or pathway that their identifiers have in BiGG, VMH, KEGG or MetaCyc, so a group may be only a fragment of its pathway.

1. sn-Glycero-3-phosphocholine glycerophosphohydrolase, EC 3.1.4.2, 3.1.4.46
   H2O + Glycerophosphocholine → H+ + Glycerol-3-phosphate + Choline  (cytosol)
   Genes: DIOFOH_10910 or DIOFOH_11960

2. sn-Glycerol-3-phosphate:NADP+ 2-oxidoreductase, EC 1.1.1.94
   NADP + Glycerol-3-phosphate ⇌ NADPH + H+ + Glycerone-phosphate  (cytosol)
   Genes: DIOFOH_06065

3. sn-Glycerol-3-phosphate:NAD+ 2-oxidoreductase, EC 1.1.1.8, 1.1.1.94
   NAD + Glycerol-3-phosphate ⇌ NADH + H+ + Glycerone-phosphate  (cytosol)
   Genes: DIOFOH_06065

4. CTP:sn-glycerol-3-phosphate cytidylyltransferase, EC 2.7.7.39
   CTP + Glycerol-3-phosphate → PPi + CDPglycerol  (cytosol)
   Genes: DIOFOH_11440

5. Geranylgeranyl diphosphate:sn-glyceryl phosphate geranylgeranyltransferase, EC 2.5.1.41
   Glycerol-3-phosphate + Geranylgeranyl diphosphate → sn-3-O-(Geranylgeranyl)glycerol 1-phosphate + PPi  (cytosol)

6. Geranylgeranyl diphosphate:sn-3-O-(geranylgeranyl)glycerol 1-phosphate geranylgeranyltransferase, EC 2.5.1.42
   Geranylgeranyl diphosphate + sn-3-O-(Geranylgeranyl)glycerol 1-phosphate → 2,3-Bis-O-(geranylgeranyl)glycerol 1-phosphate + PPi + H+  (cytosol)

7. CTP:2,3-bis-O-(geranylgeranyl)-sn-glycerol-1-phosphatecytidylyltransferase, EC 2.7.7.67
   CTP + 2,3-Bis-O-(geranylgeranyl)glycerol 1-phosphate → PPi + CDP-2,3-bis-O-(geranylgeranyl)-sn-glycerol  (cytosol)

8. CDP-2,3-bis-O-(geranylgeranyl)-sn-glycerol:L-serine 2,3-bis-O-(geranylgeranyl)-sn-glycerol phosphotransferase, EC 2.7.8.38
   CDP-2,3-bis-O-(geranylgeranyl)-sn-glycerol + L-Serine → CMP + H+ + (2S,8S,12E,16E,20E)-2-azaniumyl-13,17,21,25-tetramethyl-5-oxido-8-{[(2E,6E,10E)-3,7,11,15-tetramethylhexadeca-2,6,10,14-tetraen-1-yl]oxy}-4,6,10-trioxa-5-phosphahexacosa-12,16,20,24-tetraen-1-oate 5-oxide  (cytosol)

9. 2,3-bis-(O-phytany)l-sn-glycerol 1-phosphate:NAD+ oxidoreductase, EC 1.3.1.101
   8 NADH + 8 H+ + 2,3-Bis-O-(geranylgeranyl)glycerol 1-phosphate → 8 NAD + (2S)-2,3-bis{[(3R,7R,11R)-3,7,11,15-tetramethylhexadecyl]oxy}propyl phosphate  (cytosol)

10. sn-Glycero-3-phosphoethanolamine glycerophosphohydrolase, EC 3.1.4.2, 3.1.4.46
   H2O + Glycerophosphoethanolamine → H+ + Glycerol-3-phosphate + Aminoethanol  (cytosol)
   Genes: DIOFOH_10910 or DIOFOH_11960

Subsystem: Glycerophospholipid metabolism